One subsystem of bin7.mdl (vicru93/Community-scale-metabolic-modelling-in-AD), a genome-scale metabolic model of an organism or community that the file does not name: 4 reactions and 3 genes.
The model file names no subsystems; reactions are grouped by the subsystem or pathway that their identifiers have in BiGG, VMH, KEGG or MetaCyc, so a group may be only a fragment of its pathway.

- ATP + Propionyl-CoA + H2CO3 -> ADP + Phosphate + H+ + D-methylmalonyl-CoA in the cytosol. Propanoyl-CoA:carbon-dioxide ligase (ADP-forming) (EC 6.4.1.3), encoded by bin7.fa_assembly.RAST.CDS.1200.
- 2-Oxoglutarate + L-Isoleucine <-> L-Glutamate + 3MOP in the cytosol. L-Isoleucine:2-oxoglutarate aminotransferase (EC 2.6.1.42), encoded by bin7.fa_assembly.RAST.CDS.625_mRNA and bin7.fa_assembly.RAST.CDS.625.
- 2-Oxoglutarate + L-Valine <-> L-Glutamate + 3-Methyl-2-oxobutanoate in the cytosol. L-Valine:2-oxoglutarate aminotransferase (EC 2.6.1.42, 2.6.1.6), encoded by bin7.fa_assembly.RAST.CDS.625_mRNA and bin7.fa_assembly.RAST.CDS.625.
- 2-Oxoglutarate + L-Leucine <-> L-Glutamate + 4MOP in the cytosol. L-Leucine:2-oxoglutarate aminotransferase (EC 2.6.1.67, 2.6.1.42, 2.6.1.6), encoded by bin7.fa_assembly.RAST.CDS.625_mRNA and bin7.fa_assembly.RAST.CDS.625.

Genes: bin7.fa_assembly.RAST.CDS.1200, bin7.fa_assembly.RAST.CDS.625_mRNA, bin7.fa_assembly.RAST.CDS.625

Subsystem: Valine, leucine and isoleucine degradation